One subsystem of bin_141 (David-Lee86/min-com-choc), a genome-scale metabolic model of an organism or community that the file does not name: 6 reactions and 4 genes.

1. ATP:nucleoside-diphosphate phosphatransferase
   ATP + GDP => ADP + GTP  (cytosol)
   Genes: bin_141_contig3_368172_368594_-

2. ATP:GTP 3'-pyrophosphotransferase
   ATP + GTP => pppGpp + AMP + H+  (cytosol)
   Genes: bin_141_contig5_160441_161697_+

3. Guanosine 3'-diphosphate 5'-triphosphate 5'-phosphohydrolase
   H2O + pppGpp => H+ + phosphate + ppGpp  (cytosol)
   Genes: (bin_141_contig5_365925_366725_+) or (bin_141_contig5_365234_365788_+)

4. Guanosine-3',5'-bis(diphosphate) 3'-pyrophosphohydrolase
   ppGpp + H2O => diphosphate + GDP  (cytosol)

5. guanosine 3'-diphosphate 5'-triphosphate 3'-diphosphatase
   pppGpp + H2O => GTP + diphosphate  (cytosol)

6. GDP diphosphokinase
   ATP + GDP => AMP + ppGpp + H+  (cytosol)
   Genes: bin_141_contig5_160441_161697_+

Genes: bin_141_contig5_365925_366725_+, bin_141_contig5_365234_365788_+, bin_141_contig3_368172_368594_-, bin_141_contig5_160441_161697_+

Subsystem: ppGpp biosynthesis